# Mismatch repair - Streptomyces noursei ATCC 11455
KEGG pathway snr03430
Organism: Streptomyces noursei ATCC 11455 (Prokaryotes > Bacteria > Actinomycetota > Streptomyces)
Derived from the reference map by orthology, which does not show that the pathway is active here.
Class: Genetic Information Processing > Replication and repair

DNA mismatch repair (MMR) is a highly conserved biological pathway that plays a key role in maintaining genomic stability. MMR corrects DNA mismatches generated during DNA replication, thereby preventing mutations from becoming permanent in dividing cells. MMR also suppresses homologous recombination and was recently shown to play a role in DNA damage signaling. Defects in MMR are associated with genome-wide instability, predisposition to certain types of cancer including HNPCC, resistance to certain chemotherapeutic agents, and abnormalities in meiosis and sterility in mammalian systems. The Escherichia coli MMR pathway has been extensively studied and is well characterized. In E. coli, the mismatch-activated MutS-MutL-ATP complex licenses MutH to incise the nearest unmethylated GATC sequence. UvrD and an exonuclease generate a gap. This gap is filled by pol III and DNA ligase. The GATC sites are then methylated by Dam. Several human MMR proteins have been identified based on their homology to E. coli MMR proteins. These include human homologs of MutS and MutL. Although E. coli MutS and MutL proteins are homodimers, human MutS and MutL homologs are heterodimers. The role of hemimethylated dGATC sites as a signal for strand discrimination is not conserved from E. coli to human. Human MMR is presumed to be nick-directed in vivo, and is thought to discriminate daughter and template strands using a strand-specific nick.

## Genes
* SNOUR_00050: single-strand binding protein [K03111]
* SNOUR_00520: DNA polymerase III subunit alpha [K02337; EC 2.7.7.7]
* SNOUR_03155: DNA polymerase III subunit alpha [K02337; EC 2.7.7.7]
* SNOUR_11695: DNA polymerase III subunit epsilon [K02342; EC 2.7.7.7]
* ligA (SNOUR_14180): DNA ligase [K01972; EC 6.5.1.2]
* uvrD2 (SNOUR_15545): ATP-dependent DNA helicase UvrD2 [K03657; EC 5.6.2.4]
* SNOUR_15565: ATP-dependent DNA helicase [K03657; EC 5.6.2.4]
* xseA (SNOUR_16075): Exodeoxyribonuclease VII large subunit [K03601; EC 3.1.11.6]
* SNOUR_16080: Exodeoxyribonuclease VII small subunit [K03602; EC 3.1.11.6]
* uvrD (SNOUR_17350): ATP-dependent DNA helicase UvrD1 [K03657; EC 5.6.2.4]
* SNOUR_19450: DNA polymerase III subunit delta' [K02341; EC 2.7.7.7]
* SNOUR_19805: DNA polymerase III subunits gamma and tau [K02343; EC 2.7.7.7]
* SNOUR_20925: single-strand binding protein [K03111]
* ssb1 (SNOUR_21085): Single-stranded DNA-binding protein 1 [K03111]
* dnaN (SNOUR_21235): DNA polymerase III subunit beta [K02338; EC 2.7.7.7]
* SNOUR_26960: single-strand DNA-binding protein [K03111]
* holB2 (SNOUR_27490): DNA polymerase III, delta subunit [K02340; EC 2.7.7.7]
* SNOUR_30045: DNA polymerase III subunit alpha [K02337; EC 2.7.7.7]
* SNOUR_31070: DNA polymerase III subunit epsilon [K02342; EC 2.7.7.7]
* SNOUR_32775: DNA polymerase III subunit epsilon [K02342; EC 2.7.7.7]
* SNOUR_43430: DNA polymerase III subunit alpha [K02337; EC 2.7.7.7]
* SNOUR_43900: single-strand binding protein [K03111]
